FNED7-bin-5 (celawson87/reverseEcology): One carbon pool by folate
Organism: an organism or community that the file does not name
6 reactions and 5 genes.
The model file names no subsystems; reactions are grouped by the subsystem or pathway that their identifiers have in BiGG, VMH, KEGG or MetaCyc, so a group may be only a fragment of its pathway.

1. 5,10-methylenetetrahydrofolate:NADP+ oxidoreductase (rxn00907_c), EC 1.5.1.5
   NADP + 5-10-Methylenetetrahydrofolate <=> NADPH + 5-10-Methenyltetrahydrofolate  (cytosol)
   Genes: FNED7-bin-5_CDS_1637 and FNED7-bin-5_CDS_1637

2. 5,10-Methenyltetrahydrofolate 5-hydrolase(decyclizing) (rxn01211_c), EC 3.5.4.9
   H2O + 5-10-Methenyltetrahydrofolate <=> H+ + 10-Formyltetrahydrofolate  (cytosol)
   Genes: FNED7-bin-5_CDS_1637 and FNED7-bin-5_CDS_1637

3. rxn03005 (rxn03005_c), EC 2.1.2.2
   2 H+ + Tetrahydrofolate + N-Formyl-GAR <=> H2O + 5-10-Methenyltetrahydrofolate + GAR  (cytosol)
   Genes: FNED7-bin-5_CDS_1635

4. S Aminomethyldihydrolipoylprotein 6S tetrahydrofolate aminomethyltransferase ammonia forming (rxn01652_c), EC 2.1.2.10
   H2O + 5-10-Methenyltetrahydrofolate <=> H+ + 5-Formyltetrahydrofolate  (cytosol)
   Genes: FNED7-bin-5_CDS_1635

5. 5-Formyltetrahydrofolate:L-glutamate N-formiminotransferase (rxn02283_c), EC 2.1.2.5
   L-Glutamate + 5-Formyltetrahydrofolate <=> H+ + Tetrahydrofolate + N-Formyl-L-glutamate  (cytosol)
   Genes: FNED7-bin-5_CDS_2235

6. 5-Formyltetrahydrofolate cyclo-ligase (ADP-forming) (rxn01653_c), EC 6.3.3.2
   ATP + 5-Formyltetrahydrofolate => ADP + Phosphate + 5-10-Methenyltetrahydrofolate  (cytosol)
   Genes: FNED7-bin-5_CDS_2407 or FNED7-bin-5_CDS_2377